One subsystem of clustergrams (jdtibochab/sensitivityAnalysis), a genome-scale metabolic model of Saccharomyces cerevisiae S288C: 9 reactions and 2 genes.

1. O-Phospho-4-hydroxy-L-threonine:2-oxoglutarate aminotransferase, EC 2.6.1.52
   L-Glutamate + 2-Oxo-3-hydroxy-4-phosphobutanoate ⇌ 2-Oxoglutarate + O-Phospho-4-hydroxy-L-threonine  (cytosol)
   Genes: SER1 [YOR184W]

2. Pyridoxine kinase, EC 2.7.1.35
   ATP + Pyridoxine → ADP + H+ + Pyridoxine 5'-phosphate  (cytosol)

3. Pyridoxine 5'-phosphate oxidase, EC 1.4.3.5
   O2 + Pyridoxine 5'-phosphate ⇌ Hydrogen peroxide + Pyridoxal 5'-phosphate  (cytosol)
   Genes: PDX3 [YBR035C]

4. Pyridoxine oxidase, EC 1.1.3.12, 1.4.3.5
   O2 + Pyridoxine ⇌ Hydrogen peroxide + Pyridoxal  (cytosol)
   Genes: PDX3 [YBR035C]

5. Pyridoxal kinase, EC 2.7.1.35
   ATP + Pyridoxal → ADP + H+ + Pyridoxal 5'-phosphate  (cytosol)

6. Pyridoxal oxidase, EC 1.4.3.5
   2 H2O + Ammonium + 0.5 O2 + Pyridoxal ⇌ 2 Hydrogen peroxide + Pyridoxamine  (cytosol)
   Genes: PDX3 [YBR035C]

7. Pyridoxamine kinase, EC 2.7.1.35
   ATP + Pyridoxamine → ADP + H+ + Pyridoxamine 5'-phosphate  (cytosol)

8. Hypothetical enyme, EC 3.1.3.74
   H2O + Pyridoxamine 5'-phosphate → Phosphate + Pyridoxamine  (cytosol)

9. Pyridoxamine 5'-phosphate oxidase, EC 1.4.3.5
   H2O + O2 + Pyridoxamine 5'-phosphate → Hydrogen peroxide + Ammonium + Pyridoxal 5'-phosphate  (cytosol)
   Genes: PDX3 [YBR035C]

Genes: SER1, PDX3

Subsystem: Pyridoxine Metabolism